Phenylalanine, tyrosine and tryptophan biosynthesis - Corynebacterium pseudotuberculosis Cp162
KEGG pathway cou00400
Organism: Corynebacterium pseudotuberculosis Cp162 (Prokaryotes > Bacteria > Actinomycetota > Corynebacterium)
Projected from a reference pathway through KEGG orthologs, so not all of it need apply to this organism.
Class: Metabolism > Amino acid metabolism

## Shikimate pathway, phosphoenolpyruvate + erythrose-4P => chorismate (module M00022, complete in this genome)
1) Phosphoenolpyruvate + D-Erythrose 4-phosphate => 2-Dehydro-3-deoxy-D-arabino-heptonate 7-phosphate. Phosphoenolpyruvate + D-Erythrose 4-phosphate + H2O <=> 2-Dehydro-3-deoxy-D-arabino-heptonate 7-phosphate + Orthophosphate (R01826, EC 2.5.1.54). Catalysed by 3-deoxy-7-phosphoheptulonate synthase: CP162_04000.
2) 2-Dehydro-3-deoxy-D-arabino-heptonate 7-phosphate => 3-Dehydroquinate. 2-Dehydro-3-deoxy-D-arabino-heptonate 7-phosphate <=> 3-Dehydroquinate + Orthophosphate (R03083, EC 4.2.3.4). Catalysed by 3-dehydroquinate synthase: CP162_05375.
3) 3-Dehydroquinate <=> 3-Dehydroshikimate. 3-Dehydroquinate <=> 3-Dehydroshikimate + H2O (R03084, EC 4.2.1.10). Catalysed by 3-dehydroquinate dehydratase II: aroQ (CP162_05380).
4) 3-Dehydroshikimate <=> Shikimate. Reaction R02413. No gene is listed for this step.
5) Shikimate => Shikimate 3-phosphate. ATP + Shikimate <=> ADP + Shikimate 3-phosphate (R02412, EC 2.7.1.71). Catalysed by shikimate kinase: CP162_05370.
6) Shikimate 3-phosphate <=> 5-O-(1-Carboxyvinyl)-3-phosphoshikimate. Phosphoenolpyruvate + Shikimate 3-phosphate <=> Orthophosphate + 5-O-(1-Carboxyvinyl)-3-phosphoshikimate (R03460, EC 2.5.1.19). Catalysed by 3-phosphoshikimate 1-carboxyvinyltransferase: aroA (CP162_02845).
7) 5-O-(1-Carboxyvinyl)-3-phosphoshikimate => Chorismate. 5-O-(1-Carboxyvinyl)-3-phosphoshikimate <=> Chorismate + Orthophosphate (R01714, EC 4.2.3.5). Catalysed by chorismate synthase: aroC (CP162_05365).

## Tryptophan biosynthesis, chorismate => tryptophan (module M00023, complete in this genome)
1) Chorismate => Anthranilate. Chorismate + Ammonia <=> Anthranilate + Pyruvate + H2O (R00985, EC 4.1.3.27). Catalysed by anthranilate synthase component I: CP162_10730; anthranilate synthase component II: CP162_10735. Alternatively: Chorismate + L-Glutamine <=> Anthranilate + Pyruvate + L-Glutamate (R00986, EC 4.1.3.27). Catalysed by anthranilate synthase component I: CP162_10730; anthranilate synthase component II: CP162_10735.
2) Anthranilate <=> N-(5-Phospho-D-ribosyl)anthranilate. N-(5-Phospho-D-ribosyl)anthranilate + Diphosphate <=> Anthranilate + 5-Phospho-alpha-D-ribose 1-diphosphate (R01073, EC 2.4.2.18). Catalysed by anthranilate phosphoribosyltransferase: trpD (CP162_10740).
3) N-(5-Phospho-D-ribosyl)anthranilate <=> 1-(2-Carboxyphenylamino)-1-deoxy-D-ribulose 5-phosphate (R03509, EC 5.3.1.24). Catalysed by indole-3-glycerol phosphate synthase / phosphoribosylanthranilate isomerase: trpCF (CP162_10745); phosphoribosyl isomerase A: priA (CP162_04280).
4) 1-(2-Carboxyphenylamino)-1-deoxy-D-ribulose 5-phosphate <=> Indoleglycerol phosphate. 1-(2-Carboxyphenylamino)-1-deoxy-D-ribulose 5-phosphate <=> Indoleglycerol phosphate + CO2 + H2O (R03508, EC 4.1.1.48). Catalysed by indole-3-glycerol phosphate synthase: trpC (CP162_04305); indole-3-glycerol phosphate synthase / phosphoribosylanthranilate isomerase: trpCF.
5) Indoleglycerol phosphate <=> L-Tryptophan. L-Serine + Indoleglycerol phosphate <=> L-Tryptophan + D-Glyceraldehyde 3-phosphate + H2O (R02722, EC 4.2.1.20). Catalysed by tryptophan synthase alpha chain: trpA (CP162_10755); tryptophan synthase beta chain: trpB (CP162_10750).

## Phenylalanine biosynthesis, chorismate => phenylpyruvate => phenylalanine (module M00024, partly present)
1) Chorismate <=> Prephenate (R01715, EC 5.4.99.5). Catalysed by chorismate mutase: CP162_03280.
2) Prephenate => Phenylpyruvate. Prephenate <=> Phenylpyruvate + H2O + CO2 (R01373, EC 4.2.1.51). Catalysed by prephenate dehydratase: pheA (CP162_10215).
3) Phenylpyruvate <=> L-Phenylalanine. L-Phenylalanine + 2-Oxoglutarate <=> Phenylpyruvate + L-Glutamate (R00694, EC 2.6.1.9). Catalysed by histidinol-phosphate aminotransferase: hisC (CP162_00735), CP162_04255, CP162_07625.

## Tyrosine biosynthesis, chorismate => HPP => tyrosine (module M00025, partly present)
1) Chorismate <=> Prephenate. Reaction R01715 (CP162_03280), as in step 1 of module M00024.
2) Prephenate <=> 3-(4-Hydroxyphenyl)pyruvate. Prephenate + NAD+ <=> 3-(4-Hydroxyphenyl)pyruvate + CO2 + NADH + H+ (R01728, EC 1.3.1.12). Catalysed by prephenate dehydrogenase: CP162_00805.
3) 3-(4-Hydroxyphenyl)pyruvate <=> L-Tyrosine. L-Tyrosine + 2-Oxoglutarate <=> 3-(4-Hydroxyphenyl)pyruvate + L-Glutamate (R00734, EC 2.6.1.9). Catalysed by histidinol-phosphate aminotransferase: hisC, CP162_04255, CP162_07625.

## Further reactions
L-Arogenate => L-Phenylalanine. L-Arogenate <=> L-Phenylalanine + H2O + CO2 (R00691, EC 4.2.1.51). Catalysed by prephenate dehydratase: pheA.
Indoleglycerol phosphate <=> Indole. Indoleglycerol phosphate <=> Indole + D-Glyceraldehyde 3-phosphate (R02340, EC 4.2.1.20). Catalysed by tryptophan synthase alpha chain: trpA; tryptophan synthase beta chain: trpB.
Indole => L-Tryptophan. L-Serine + Indole <=> L-Tryptophan + H2O (R00674, EC 4.2.1.20). Catalysed by tryptophan synthase alpha chain: trpA; tryptophan synthase beta chain: trpB.

## Modules complete in this genome
Shikimate pathway, phosphoenolpyruvate + erythrose-4P => chorismate (M00022)
Tryptophan biosynthesis, chorismate => tryptophan (M00023)
